AGORA2 Campylobacter jejuni subsp jejuni LMG 23264: ROS detoxification
Organism: Campylobacter jejuni subsp jejuni LMG 23264
3 reactions and 9 genes.

1. Superoxide Dismutase, EC 1.15.1.1
   2 H+ + 2 superoxide => Hydrogen peroxide + O2  (cytosol)
   Genes: CJE110_RS06920 or WP_002851662.1

2. hydrogen peroxide reductase (thioredoxin), EC 1.11.1.7
   Hydrogen peroxide + Reduced thioredoxin => 2 H2O + Oxidized thioredoxin  (cytosol)
   Genes: CJE110_RS07030 or WP_002852711.1 or WP_002851267.1 or WP_002858112.1 or WP_002851157.1

3. Hydrogen-Peroxide:Hydrogen-Peroxide Oxidoreductase Ec:1.11.1.6
   2 Hydrogen peroxide => 2 H2O + O2  (cytosol)
   Genes: (CJE110_RS03885 or WP_002875248.1) or (WP_002875248.1 or CJE110_RS03885)